AGORA2 Bacillus thuringiensis IBL 200: Alanine and aspartate metabolism
Organism: Bacillus thuringiensis IBL 200
10 reactions and 33 genes.

1. L-alanine dehydrogenase, EC 1.4.1.1
   L-alanine + H2O + NAD+ -> H+ + NADH + Ammonium + Pyruvate  (cytosol)
   Genes: 527019.3.47.peg or 527019.3.78.peg or 527019.3.154.peg or 527019.3.155.peg or 527019.3.156.peg or 527019.3.825.peg or 527019.3.1371.peg or 527019.3.5837.peg

2. Alanine Racemase, EC 5.1.1.1
   L-alanine <-> D-alanine  (cytosol)
   Genes: 527019.3.2981.peg or 527019.3.3150.peg or 527019.3.5618.peg

3. D-alanine--D-alanine ligase (EC 6.3.2.4)
   2 D-alanine + ATP -> ADP + D-Alanyl-D-alanine + H+ + phosphate  (cytosol)

4. Argininosuccinate Lyase, EC 4.3.2.1
   N(omega)-(L-Arginino)succinate <-> L-arginine + Fumarate  (cytosol)
   Genes: 527019.3.181_25.peg or 527019.3.4882_26.peg or 527019.3.5830_26.peg

5. Argininosuccinate Synthase, EC 6.3.4.5
   L-aspartate + ATP + L-citrulline -> AMP + N(omega)-(L-Arginino)succinate + H+ + Diphosphate  (cytosol)
   Genes: 527019.3.5829_23.peg

6. Asparagine Synthase (Glutamine-Hydrolysing), EC 6.3.5.4
   L-aspartate + ATP + L-glutamine + H2O -> AMP + L-asparagine + L-glutamate + H+ + Diphosphate  (cytosol)
   Genes: 527019.3.2125_14.peg or 527019.3.2750_11.peg or 527019.3.3321_13.peg or 527019.3.3338_12.peg

7. L-Asparagine Amidohydrolase / Cyanoamino Acid Metabolism / Nitrogen Metabolism Ec:3.5.1.1 Ec:3.5.1.38
   L-asparagine + H2O -> L-aspartate + Ammonium  (cytosol)
   Genes: 527019.3.2543_15.peg

8. asparagine synthetase, EC 6.3.1.1
   L-aspartate + ATP + Ammonium -> AMP + L-asparagine + H+ + Diphosphate  (cytosol)
   Genes: 527019.3.2866.peg

9. L-aspartase, EC 4.3.1.1
   L-aspartate -> Fumarate + Ammonium  (cytosol)
   Genes: BTHUR0013_RS02865 or BTHUR0013_RS08515

10. Aspartate Transaminase, EC 2.6.1.1
   2-Oxoglutarate + L-aspartate <-> L-glutamate + Oxaloacetate  (cytosol)
   Genes: 527019.3.1159.peg or 527019.3.2623.peg or 527019.3.3064.peg or 527019.3.3631.peg or 527019.3.3658.peg or 527019.3.3780.peg or 527019.3.3838.peg or 527019.3.4194.peg or 527019.3.5152.peg or 527019.3.6150.peg